Fatty acid biosynthesis in Blautia hydrogenotrophica (metagenomic species pangenome msp_0112)
Subsystem of Gut microbiome atlas model msp_0112, a genome-scale metabolic model of Blautia hydrogenotrophica (metagenomic species pangenome msp_0112). It holds 48 reactions.
The model file names no subsystems; reactions are grouped by the subsystem or pathway that their identifiers have in BiGG, VMH, KEGG or MetaCyc, so a group may be only a fragment of its pathway.

1. Acetyl-CoA:carbon-dioxide ligase (ADP-forming), EC 6.4.1.2
   ATP + Acetyl-CoA + H2CO3 <=> ADP + Phosphate + H+ + Malonyl-CoA  (cytosol)

2. malonyl-ACP:[acyl-carrier-protein] transferase, EC 2.3.1.0, 2.3.1.39, 2.3.1.85, 2.3.1.86
   Malonyl-CoA + ACP <=> CoA + Malonyl-acyl-carrierprotein-  (cytosol)

3. Octanoyl-[acyl-carrier protein]:malonyl-[acyl-carrier-protein], EC 2.3.1.41, 2.3.1.85, 2.3.1.86, 2.3.1.179, 2.3.1.180
   H+ + Octanoyl-ACP + Malonyl-acyl-carrierprotein- => CO2 + 3-oxodecanoyl-acp + ACP  (cytosol)

4. (3R)-3-Hydroxydecanoyl-[acyl-carrier-protein]:NADP+ oxidoreductase, EC 1.1.1.100, 2.3.1.85, 2.3.1.86
   NADPH + H+ + 3-oxodecanoyl-acp => NADP + (R)-3-Hydroxydecanoyl-[acyl-carrier protein]  (cytosol)

5. (3R)-3-Hydroxybutanoyl-[acyl-carrier-protein] hydro-lyase, EC 2.3.1.85, 2.3.1.86, 4.2.1.58, 4.2.1.60, 4.2.1.61
   (R)-3-Hydroxydecanoyl-[acyl-carrier protein] <=> H2O + (2E)-Decenoyl-[acp]  (cytosol)

6. Decanoyl-[acyl-carrier protein]:malonyl-CoA, EC 1.3.1.9, 2.3.1.86
   NADH + H+ + (2E)-Decenoyl-[acp] => NAD + Decanoyl-ACP  (cytosol)

7. Decanoyl-[acyl-carrier protein]:malonyl-[acyl-carrier-protein], EC 2.3.1.41, 2.3.1.85, 2.3.1.86, 2.3.1.179, 2.3.1.180
   H+ + Decanoyl-ACP + Malonyl-acyl-carrierprotein- => CO2 + 3-oxododecanoyl-acp + ACP  (cytosol)

8. (3R)-3-Hydroxydodecanoyl-[acyl-carrier-protein]:NADP+ oxidoreductase, EC 1.1.1.100, 2.3.1.85, 2.3.1.86
   NADPH + H+ + 3-oxododecanoyl-acp => NADP + D-3-Hydroxydodecanoyl-[acp]  (cytosol)

9. (3R)-3-Hydroxybutanoyl-[acyl-carrier-protein] hydro-lyase, EC 2.3.1.85, 2.3.1.86, 4.2.1.58, 4.2.1.60, 4.2.1.61
   D-3-Hydroxydodecanoyl-[acp] <=> H2O + (2E)-Dodecenoyl-[acp]  (cytosol)

10. Dodecanoyl-[acyl-carrier protein]:malonyl-CoA, EC 1.3.1.9, 2.3.1.86
   NADH + H+ + (2E)-Dodecenoyl-[acp] => NAD + Dodecanoyl-ACP  (cytosol)

11. dodecanoyl-[acyl-carrier-protein]:malonyl-[acyl-carrier-protein], EC 2.3.1.41, 2.3.1.85, 2.3.1.86, 2.3.1.179, 2.3.1.180
   H+ + Dodecanoyl-ACP + Malonyl-acyl-carrierprotein- => CO2 + 3-oxotetradecanoyl-acp + ACP  (cytosol)

12. (3R)-3-Hydroxytetradecanoyl-[acyl-carrier-protein]:NADP+, EC 1.1.1.100, 2.3.1.85, 2.3.1.86
   NADPH + H+ + 3-oxotetradecanoyl-acp => NADP + HMA  (cytosol)

13. (3R)-3-Hydroxypalmitoyl-[acyl-carrier-protein] hydro-lyase, EC 2.3.1.85, 2.3.1.86, 4.2.1.61
   HMA <=> H2O + (2E)-Tetradecenoyl-[acp]  (cytosol)

14. Tetradecanoyl-[acyl-carrier protein]:malonyl-CoA, EC 1.3.1.9, 2.3.1.86
   NADH + H+ + (2E)-Tetradecenoyl-[acp] => NAD + Myristoyl-ACP  (cytosol)

15. Tetradecanoyl-[acyl-carrier protein]:malonyl-[acyl-carrier-protein], EC 2.3.1.41, 2.3.1.85, 2.3.1.86, 2.3.1.179, 2.3.1.180
   H+ + Myristoyl-ACP + Malonyl-acyl-carrierprotein- => CO2 + 3-oxohexadecanoyl-acp + ACP  (cytosol)

16. (3R)-3-Hydroxypalmitoyl-[acyl-carrier-protein]:NADP+ oxidoreductase, EC 1.1.1.100, 2.3.1.85, 2.3.1.86
   NADPH + H+ + 3-oxohexadecanoyl-acp => NADP + R-3-hydroxypalmitoyl-acyl-carrierprotein-  (cytosol)

17. (3R)-3-Hydroxypalmitoyl-[acyl-carrier-protein] hydro-lyase, EC 2.3.1.85, 2.3.1.86, 4.2.1.61
   R-3-hydroxypalmitoyl-acyl-carrierprotein- <=> H2O + (2E)-Hexadecenoyl-[acp]  (cytosol)

18. Hexadecanoyl-[acyl-carrier protein]:malonyl-CoA, EC 1.3.1.9, 2.3.1.86
   NADH + H+ + (2E)-Hexadecenoyl-[acp] => NAD + hexadecanoyl-acp  (cytosol)

19. Oleoyl-[acyl-carrier-protein] hydrolase, EC 2.3.1.85, 3.1.2.14
   H2O + hexadecanoyl-acp => H+ + Palmitate + ACP  (cytosol)

20. Palmitate:CoA ligase (AMP-forming), EC 6.2.1.3
   ATP + CoA + H+ + Palmitate => PPi + AMP + Palmitoyl-CoA  (cytosol)

21. Hexadecanoyl-[acyl-carrier protein:malonyl-CoA, EC 1.3.1.10, 2.3.1.85
   NADPH + H+ + (2E)-Hexadecenoyl-[acp] => NADP + hexadecanoyl-acp  (cytosol)

22. fatty-acyl-ACP hydrolase, EC 3.1.2.14
   H2O + Myristoyl-ACP => H+ + Myristic acid + ACP  (cytosol)

23. Tetradecanoyl-[acyl-carrier protein]:malonyl-CoA, EC 1.3.1.10, 2.3.1.85
   NADPH + H+ + (2E)-Tetradecenoyl-[acp] => NADP + Myristoyl-ACP  (cytosol)

24. Dodecanoyl-[acyl-carrier-protein] hydrolase, EC 3.1.2.21, 3.1.2.14
   H2O + Dodecanoyl-ACP => H+ + ddca + ACP  (cytosol)

25. Dodecanoyl-[acyl-carrier protein]: malonyl-CoA, EC 1.3.1.10, 2.3.1.85
   NADPH + H+ + (2E)-Dodecenoyl-[acp] => NADP + Dodecanoyl-ACP  (cytosol)

26. fatty-acyl-ACP hydrolase, EC 3.1.2.14, 3.1.2.-
   H2O + Decanoyl-ACP => H+ + Decanoate + ACP  (cytosol)

27. Decanoyl-[acyl-carrier protein]:malonyl-CoA, EC 1.3.1.10, 2.3.1.85
   NADPH + H+ + (2E)-Decenoyl-[acp] => NADP + Decanoyl-ACP  (cytosol)

28. butyryl-[acyl-carrier protein]:malonyl-[acyl-carrier-protein], EC 2.3.1.41, 2.3.1.85, 2.3.1.86, 2.3.1.179, 2.3.1.180
   H+ + Butyryl-ACP + Malonyl-acyl-carrierprotein- => CO2 + 3-Oxohexanoyl-[acp] + ACP  (cytosol)

29. (3R)-3-Hydroxyhexanoyl-[acyl-carrier-protein]:NADP+ oxidoreductase, EC 1.1.1.100, 2.3.1.85, 2.3.1.86
   NADPH + H+ + 3-Oxohexanoyl-[acp] => NADP + D-3-Hydroxyhexanoyl-[acp]  (cytosol)

30. (3R)-3-Hydroxybutanoyl-[acyl-carrier-protein] hydro-lyase, EC 2.3.1.85, 2.3.1.86, 4.2.1.58
   D-3-Hydroxyhexanoyl-[acp] <=> H2O + (2E)-Hexenoyl-[acp]  (cytosol)

31. Hexanoyl-[acyl-carrier protein]:malonyl-CoA, EC 1.3.1.9, 2.3.1.86
   NADH + H+ + (2E)-Hexenoyl-[acp] => NAD + Hexanoyl-ACP  (cytosol)

32. hexanoyl-[acyl-carrier protein]:malonyl-[acyl-carrier-protein], EC 2.3.1.41, 2.3.1.85, 2.3.1.86, 2.3.1.179, 2.3.1.180
   H+ + Hexanoyl-ACP + Malonyl-acyl-carrierprotein- => CO2 + 3-oxooctanoyl-acp + ACP  (cytosol)

33. (3R)-3-Hydroxyoctanoyl-[acyl-carrier-protein]:NADP+ oxidoreductase, EC 1.1.1.100, 2.3.1.85, 2.3.1.86
   NADPH + H+ + 3-oxooctanoyl-acp => NADP + (R)-3-Hydroxyoctanoyl-[acyl-carrier protein]  (cytosol)

34. (3R)-3-Hydroxybutanoyl-[acyl-carrier-protein] hydro-lyase, EC 2.3.1.85, 2.3.1.86, 4.2.1.58, 4.2.1.59, 4.2.1.61
   (R)-3-Hydroxyoctanoyl-[acyl-carrier protein] <=> H2O + (2E)-Octenoyl-[acp]  (cytosol)

35. Octanoyl-[acyl-carrier protein]:malonyl-CoA, EC 1.3.1.9, 2.3.1.86
   NADH + H+ + (2E)-Octenoyl-[acp] => NAD + Octanoyl-ACP  (cytosol)

36. fatty-acyl-ACP hydrolase, EC 3.1.2.14, 3.1.2.-
   H2O + Octanoyl-ACP => H+ + octanoate + ACP  (cytosol)

37. Octanoyl-[acyl-carrier protein]:malonyl-CoA, EC 1.3.1.10, 2.3.1.85
   NADPH + H+ + (2E)-Octenoyl-[acp] => NADP + Octanoyl-ACP  (cytosol)

38. Hexanoyl-[acyl-carrier protein]:oxoacyl- and enoyl-reducing and, EC 1.3.1.10, 2.3.1.85
   NADPH + H+ + (2E)-Hexenoyl-[acp] => NADP + Hexanoyl-ACP  (cytosol)

39. Acyl-[acyl-carrier-protein]:malonyl-[acyl-carrier-protein], EC 2.3.1.41, 2.3.1.85, 2.3.1.86, 2.3.1.179, 2.3.1.180
   H+ + Malonyl-acyl-carrierprotein- + Acetyl-ACP => CO2 + Acetoacetyl-ACP + ACP  (cytosol)

40. (3R)-3-Hydroxybutanoyl-[acyl-carrier protein]:NADP+ oxidoreductase, EC 1.1.1.100, 2.3.1.85, 2.3.1.86
   NADP + (R)-3-Hydroxybutanoyl-[acyl-carrier protein] <=> NADPH + H+ + Acetoacetyl-ACP  (cytosol)

41. (3R)-3-Hydroxybutanoyl-[acyl-carrier-protein] hydro-lyase, EC 4.2.1.58
   (R)-3-Hydroxybutanoyl-[acyl-carrier protein] <=> H2O + But-2-enoyl-[acyl-carrier protein]  (cytosol)

42. Butyryl-[acyl-carrier protein]:malonyl-CoA, EC 1.3.1.9, 2.3.1.86
   NADH + H+ + But-2-enoyl-[acyl-carrier protein] => NAD + Butyryl-ACP  (cytosol)

43. Butyryl-[acyl-carrier protein]:malonyl-CoA, EC 1.3.1.10
   NADPH + H+ + But-2-enoyl-[acyl-carrier protein] => NADP + Butyryl-ACP  (cytosol)

44. Oleoyl-[acyl-carrier-protein] hydrolase, EC 3.1.2.14
   H2O + Octadecenoyl-ACP => H+ + Oleate + ACP  (cytosol)

45. 3oxoacyl-acp reductase (c18:0), EC 1.1.1.100
   NADPH + H+ + 3-Oxostearoyl-[acp] => NADP + 3-Hydroxystearoyl-[acp]  (cytosol)

46. 3hydroxyacyl-acp dehydratase (c18:0), EC 4.2.1.-
   H2O + (2E)-Octadecenoyl-[acp] => 3-Hydroxystearoyl-[acp]  (cytosol)

47. rxn07579, EC 1.3.1.-
   NADH + H+ + (2E)-Octadecenoyl-[acp] => NAD + Stearoyl-[acyl-carrier protein]  (cytosol)

48. fatty-acyl-ACP hydrolase, EC 3.1.2.14
   H2O + Octadecanoyl-ACP => H+ + ocdca + ACP  (cytosol)